Galactose metabolism in an organism or community that the file does not name
Subsystem of iBsu1103 (opencobra/m_model_collection), a genome-scale metabolic model of an organism or community that the file does not name. It holds 12 reactions and 9 genes.
The model file names no subsystems; reactions are grouped by the subsystem or pathway that their identifiers have in BiGG, VMH, KEGG or MetaCyc, so a group may be only a fragment of its pathway.

- UDP-glucose <=> UDP-galactose in the cytosol. UDPglucose 4-epimerase (EC 5.1.3.2), encoded by peg.3891.
- UTP + D-Galactose 1-phosphate <=> PPi + UDP-galactose in the cytosol. UTP:alpha-D-hexose-1-phosphate uridylyltransferase (EC 2.7.7.10), encoded by peg.3824.
- Manninotriose + H2O <=> Melibiose + Galactose in the cytosol. rxn03838 (EC 3.2.1.22), encoded by peg.3033.
- Melitose + H2O <=> Sucrose + Galactose in the cytosol. Raffinose galactohydrolase (EC 3.2.1.22), encoded by peg.3033.
- Sucrose + H2O <=> D-Fructose + D-Glucose in the cytosol. alpha-D-Glucoside glucohydrolase (EC 3.2.1.10, 3.2.1.20, 3.2.1.48), encoded by peg.3132.
- Melibiose + H2O <=> D-Glucose + Galactose in the cytosol. alpha-D-Glucoside glucohydrolase (EC 3.2.1.22), encoded by peg.3033.
- ATP + Galactose <=> D-Galactose 1-phosphate + ADP in the cytosol. ATP:D-galactose 1-phosphotransferase (EC 2.7.1.6), encoded by peg.3825.
- H2O + Stachyose <=> Galactose + Melitose in the cytosol. a-galactosidase (stachyose) (EC 3.2.1.22), encoded by peg.3033.
- Melitose + H2O <=> D-Fructose + Melibiose in the cytosol. Raffinose fructohydrolase (EC 3.2.1.26), encoded by peg.3809.
- NAD + Galactitol 1-phosphate <=> D-Tagatose 6-phosphate + NADH + H+ in the cytosol. Galactitol-1-phosphate:NAD oxidoreductase (EC 1.1.1.-, 1.1.1.251), encoded by GROWMATCH.
- ATP + D-Tagatose 6-phosphate <=> D-Tagatose 1,6-biphosphate + ADP in the cytosol. ATP:D-tagatose-6-phosphate 1-phosphotransferase (EC 2.7.1.11, 2.7.1.144, 2.7.1.56), encoded by peg.2922 or peg.1441.
- D-Tagatose 1,6-biphosphate <=> Glyceraldehyde3-phosphate + Glycerone-phosphate in the cytosol. D-Tagatose 1,6-bisphosphate triosephosphate lyase (EC 4.1.2.40), encoded by GROWMATCH.